ecModel_batch (SysBioChalmers/EnzymeConstrained_humanModels): Vitamin E metabolism (part 1 of 3)
Organism: Homo sapiens
323 reactions and 30 genes.

reaction | equation | compartment | EC | gene rule | PMID
HMR_6447 | 13-carboxy-gamma-tocotrienol + ATP + CoA + 2 H2O + NAD+ => 11-carboxy-gamma-tocotrienol + AMP + 2 H+ + NADH + PPi + propanoyl-CoA | mitochondria | - | - | -
(arm) | 11-carboxy-gamma-tocotrienol + ATP + CoA + 2 H2O + NAD+ + O2 => pmet_HMR_6448 | mitochondria | - | ACAA1 or HSD17B10 or HADHA or ACOX3 or ACOT7 or ACOT8 or DECR1 or ACOT2 or ECHS1 or SLC27A1 or HSD17B4 or HADHB or HADH or AASDH or ACOX1 or ACSF2 or SLC27A4 or ACAA2 or ECI1 or ACSF3 or ACOT1 or ECI2 or AMACR or DECR2 | -
(No1) | 1.8769e-05 prot_P09110 [extracellular] + pmet_HMR_6448 [mitochondria] => 9-carboxy-gamma-tocotrienol [mitochondria] + acetyl-CoA [mitochondria] + AMP [mitochondria] + 2 H+ [mitochondria] + H2O2 [mitochondria] + NADH [mitochondria] + PPi [mitochondria] | several | - | ACAA1 | -
(arm) | 9-carboxy-gamma-tocotrienol + ATP + CoA + 2 H2O + NAD+ => pmet_HMR_6450 | mitochondria | - | ACAA1 or HSD17B10 or HADHA or ACOX3 or ACOT7 or ACOT8 or ACOT2 or ECHS1 or SLC27A1 or HSD17B4 or HADHB or HADH or AASDH or ACOX1 or ACSF2 or SLC27A4 or ACAA2 or ACSF3 or ACOT1 or AMACR | -
(No1) | 1.8769e-05 prot_P09110 [extracellular] + pmet_HMR_6450 [mitochondria] => 7-carboxy-gamma-tocotrienol [mitochondria] + AMP [mitochondria] + 2 H+ [mitochondria] + NADH [mitochondria] + PPi [mitochondria] + propanoyl-CoA [mitochondria] | several | - | ACAA1 | -
(arm) | 7-carboxy-gamma-tocotrienol + ATP + CoA + 2 H2O + O2 => pmet_HMR_6451 | mitochondria | - | ACAA1 or HSD17B10 or HADHA or ACOX3 or ACOT7 or ACOT8 or DECR1 or ACOT2 or ECHS1 or SLC27A1 or HSD17B4 or HADHB or HADH or AASDH or ACOX1 or ACSF2 or SLC27A4 or ACAA2 or ECI1 or ACSF3 or ACOT1 or ECI2 or AMACR or DECR2 | -
(No1) | 1.8769e-05 prot_P09110 [extracellular] + pmet_HMR_6451 [mitochondria] => 5-carboxy-gamma-chromanol [mitochondria] + acetyl-CoA [mitochondria] + AMP [mitochondria] + H+ [mitochondria] + H2O2 [mitochondria] + PPi [mitochondria] | several | - | ACAA1 | -
(arm) | 5-carboxy-gamma-chromanol + ATP + CoA + 2 H2O + NAD+ + O2 => pmet_HMR_6453 | mitochondria | - | ACAA1 or HSD17B10 or HADHA or ACOX3 or ACOT7 or ACOT8 or ACOT2 or ECHS1 or SLC27A1 or HSD17B4 or HADHB or HADH or AASDH or ACOX1 or ACSF2 or SLC27A4 or ACAA2 or ACSF3 or ACOT1 or AMACR | -
(No1) | 1.8769e-05 prot_P09110 [extracellular] + pmet_HMR_6453 [mitochondria] => AMP [mitochondria] + gamma-carboxyethyl-hydroxychroman [mitochondria] + 2 H+ [mitochondria] + H2O2 [mitochondria] + NADH [mitochondria] + PPi [mitochondria] + propanoyl-CoA [mitochondria] | several | - | ACAA1 | -
(No2) | 1.5288e-07 prot_Q99714 [extracellular] + pmet_HMR_6453 [mitochondria] => AMP [mitochondria] + gamma-carboxyethyl-hydroxychroman [mitochondria] + 2 H+ [mitochondria] + H2O2 [mitochondria] + NADH [mitochondria] + PPi [mitochondria] + propanoyl-CoA [mitochondria] | several | - | HSD17B10 | -
(No3) | 2.3837e-06 prot_P40939 [extracellular] + pmet_HMR_6453 [mitochondria] => AMP [mitochondria] + gamma-carboxyethyl-hydroxychroman [mitochondria] + 2 H+ [mitochondria] + H2O2 [mitochondria] + NADH [mitochondria] + PPi [mitochondria] + propanoyl-CoA [mitochondria] | several | - | HADHA | -
(No4) | 12.8601 prot_O15254 [extracellular] + pmet_HMR_6453 [mitochondria] => AMP [mitochondria] + gamma-carboxyethyl-hydroxychroman [mitochondria] + 2 H+ [mitochondria] + H2O2 [mitochondria] + NADH [mitochondria] + PPi [mitochondria] + propanoyl-CoA [mitochondria] | several | - | ACOX3 | -
(No5) | 8.4175e-07 prot_O00154 [extracellular] + pmet_HMR_6453 [mitochondria] => AMP [mitochondria] + gamma-carboxyethyl-hydroxychroman [mitochondria] + 2 H+ [mitochondria] + H2O2 [mitochondria] + NADH [mitochondria] + PPi [mitochondria] + propanoyl-CoA [mitochondria] | several | - | ACOT7 | -
(No6) | 1.5964e-07 prot_O14734 [extracellular] + pmet_HMR_6453 [mitochondria] => AMP [mitochondria] + gamma-carboxyethyl-hydroxychroman [mitochondria] + 2 H+ [mitochondria] + H2O2 [mitochondria] + NADH [mitochondria] + PPi [mitochondria] + propanoyl-CoA [mitochondria] | several | - | ACOT8 | -
(No7) | 8.4175e-07 prot_P49753 [extracellular] + pmet_HMR_6453 [mitochondria] => AMP [mitochondria] + gamma-carboxyethyl-hydroxychroman [mitochondria] + 2 H+ [mitochondria] + H2O2 [mitochondria] + NADH [mitochondria] + PPi [mitochondria] + propanoyl-CoA [mitochondria] | several | - | ACOT2 | -
(No8) | 4.9017e-08 prot_P30084 [extracellular] + pmet_HMR_6453 [mitochondria] => AMP [mitochondria] + gamma-carboxyethyl-hydroxychroman [mitochondria] + 2 H+ [mitochondria] + H2O2 [mitochondria] + NADH [mitochondria] + PPi [mitochondria] + propanoyl-CoA [mitochondria] | several | - | ECHS1 | -
(No9) | 4.6296e-05 prot_Q6PCB7 [extracellular] + pmet_HMR_6453 [mitochondria] => AMP [mitochondria] + gamma-carboxyethyl-hydroxychroman [mitochondria] + 2 H+ [mitochondria] + H2O2 [mitochondria] + NADH [mitochondria] + PPi [mitochondria] + propanoyl-CoA [mitochondria] | several | - | SLC27A1 | -
(No10) | 1.4172e-06 prot_P51659 [extracellular] + pmet_HMR_6453 [mitochondria] => AMP [mitochondria] + gamma-carboxyethyl-hydroxychroman [mitochondria] + 2 H+ [mitochondria] + H2O2 [mitochondria] + NADH [mitochondria] + PPi [mitochondria] + propanoyl-CoA [mitochondria] | several | - | HSD17B4 | -
(No11) | 1.8769e-05 prot_P55084 [extracellular] + pmet_HMR_6453 [mitochondria] => AMP [mitochondria] + gamma-carboxyethyl-hydroxychroman [mitochondria] + 2 H+ [mitochondria] + H2O2 [mitochondria] + NADH [mitochondria] + PPi [mitochondria] + propanoyl-CoA [mitochondria] | several | - | HADHB | -
(No12) | 1.5288e-07 prot_Q16836 [extracellular] + pmet_HMR_6453 [mitochondria] => AMP [mitochondria] + gamma-carboxyethyl-hydroxychroman [mitochondria] + 2 H+ [mitochondria] + H2O2 [mitochondria] + NADH [mitochondria] + PPi [mitochondria] + propanoyl-CoA [mitochondria] | several | - | HADH | -
(No13) | 4.6296e-05 prot_Q4L235 [extracellular] + pmet_HMR_6453 [mitochondria] => AMP [mitochondria] + gamma-carboxyethyl-hydroxychroman [mitochondria] + 2 H+ [mitochondria] + H2O2 [mitochondria] + NADH [mitochondria] + PPi [mitochondria] + propanoyl-CoA [mitochondria] | several | - | AASDH | -
(No14) | 12.8601 prot_Q15067 [extracellular] + pmet_HMR_6453 [mitochondria] => AMP [mitochondria] + gamma-carboxyethyl-hydroxychroman [mitochondria] + 2 H+ [mitochondria] + H2O2 [mitochondria] + NADH [mitochondria] + PPi [mitochondria] + propanoyl-CoA [mitochondria] | several | - | ACOX1 | -
(No15) | 4.6296e-05 prot_Q96CM8 [extracellular] + pmet_HMR_6453 [mitochondria] => AMP [mitochondria] + gamma-carboxyethyl-hydroxychroman [mitochondria] + 2 H+ [mitochondria] + H2O2 [mitochondria] + NADH [mitochondria] + PPi [mitochondria] + propanoyl-CoA [mitochondria] | several | - | ACSF2 | -
(No16) | 4.6296e-05 prot_Q6P1M0 [extracellular] + pmet_HMR_6453 [mitochondria] => AMP [mitochondria] + gamma-carboxyethyl-hydroxychroman [mitochondria] + 2 H+ [mitochondria] + H2O2 [mitochondria] + NADH [mitochondria] + PPi [mitochondria] + propanoyl-CoA [mitochondria] | several | - | SLC27A4 | -
(No17) | 1.8769e-05 prot_P42765 [extracellular] + pmet_HMR_6453 [mitochondria] => AMP [mitochondria] + gamma-carboxyethyl-hydroxychroman [mitochondria] + 2 H+ [mitochondria] + H2O2 [mitochondria] + NADH [mitochondria] + PPi [mitochondria] + propanoyl-CoA [mitochondria] | several | - | ACAA2 | -
(No18) | 4.6296e-05 prot_Q4G176 [extracellular] + pmet_HMR_6453 [mitochondria] => AMP [mitochondria] + gamma-carboxyethyl-hydroxychroman [mitochondria] + 2 H+ [mitochondria] + H2O2 [mitochondria] + NADH [mitochondria] + PPi [mitochondria] + propanoyl-CoA [mitochondria] | several | - | ACSF3 | -
(No19) | 8.4175e-07 prot_Q86TX2 [extracellular] + pmet_HMR_6453 [mitochondria] => AMP [mitochondria] + gamma-carboxyethyl-hydroxychroman [mitochondria] + 2 H+ [mitochondria] + H2O2 [mitochondria] + NADH [mitochondria] + PPi [mitochondria] + propanoyl-CoA [mitochondria] | several | - | ACOT1 | -
(No20) | 4.5612e-06 prot_Q9UHK6 [extracellular] + pmet_HMR_6453 [mitochondria] => AMP [mitochondria] + gamma-carboxyethyl-hydroxychroman [mitochondria] + 2 H+ [mitochondria] + H2O2 [mitochondria] + NADH [mitochondria] + PPi [mitochondria] + propanoyl-CoA [mitochondria] | several | - | AMACR | -
(No2) | 1.5288e-07 prot_Q99714 [extracellular] + pmet_HMR_6451 [mitochondria] => 5-carboxy-gamma-chromanol [mitochondria] + acetyl-CoA [mitochondria] + AMP [mitochondria] + H+ [mitochondria] + H2O2 [mitochondria] + PPi [mitochondria] | several | - | HSD17B10 | -
(No3) | 2.3837e-06 prot_P40939 [extracellular] + pmet_HMR_6451 [mitochondria] => 5-carboxy-gamma-chromanol [mitochondria] + acetyl-CoA [mitochondria] + AMP [mitochondria] + H+ [mitochondria] + H2O2 [mitochondria] + PPi [mitochondria] | several | - | HADHA | -
(No4) | 12.8601 prot_O15254 [extracellular] + pmet_HMR_6451 [mitochondria] => 5-carboxy-gamma-chromanol [mitochondria] + acetyl-CoA [mitochondria] + AMP [mitochondria] + H+ [mitochondria] + H2O2 [mitochondria] + PPi [mitochondria] | several | - | ACOX3 | -
(No5) | 8.4175e-07 prot_O00154 [extracellular] + pmet_HMR_6451 [mitochondria] => 5-carboxy-gamma-chromanol [mitochondria] + acetyl-CoA [mitochondria] + AMP [mitochondria] + H+ [mitochondria] + H2O2 [mitochondria] + PPi [mitochondria] | several | - | ACOT7 | -
(No6) | 1.5964e-07 prot_O14734 [extracellular] + pmet_HMR_6451 [mitochondria] => 5-carboxy-gamma-chromanol [mitochondria] + acetyl-CoA [mitochondria] + AMP [mitochondria] + H+ [mitochondria] + H2O2 [mitochondria] + PPi [mitochondria] | several | - | ACOT8 | -
(No7) | 6.4094e-05 prot_Q16698 [extracellular] + pmet_HMR_6451 [mitochondria] => 5-carboxy-gamma-chromanol [mitochondria] + acetyl-CoA [mitochondria] + AMP [mitochondria] + H+ [mitochondria] + H2O2 [mitochondria] + PPi [mitochondria] | several | - | DECR1 | -
(No8) | 8.4175e-07 prot_P49753 [extracellular] + pmet_HMR_6451 [mitochondria] => 5-carboxy-gamma-chromanol [mitochondria] + acetyl-CoA [mitochondria] + AMP [mitochondria] + H+ [mitochondria] + H2O2 [mitochondria] + PPi [mitochondria] | several | - | ACOT2 | -
(No9) | 4.9017e-08 prot_P30084 [extracellular] + pmet_HMR_6451 [mitochondria] => 5-carboxy-gamma-chromanol [mitochondria] + acetyl-CoA [mitochondria] + AMP [mitochondria] + H+ [mitochondria] + H2O2 [mitochondria] + PPi [mitochondria] | several | - | ECHS1 | -
(No10) | 4.6296e-05 prot_Q6PCB7 [extracellular] + pmet_HMR_6451 [mitochondria] => 5-carboxy-gamma-chromanol [mitochondria] + acetyl-CoA [mitochondria] + AMP [mitochondria] + H+ [mitochondria] + H2O2 [mitochondria] + PPi [mitochondria] | several | - | SLC27A1 | -
(No11) | 3.858e-09 prot_P51659 [extracellular] + pmet_HMR_6451 [mitochondria] => 5-carboxy-gamma-chromanol [mitochondria] + acetyl-CoA [mitochondria] + AMP [mitochondria] + H+ [mitochondria] + H2O2 [mitochondria] + PPi [mitochondria] | several | - | HSD17B4 | -
(No12) | 1.8769e-05 prot_P55084 [extracellular] + pmet_HMR_6451 [mitochondria] => 5-carboxy-gamma-chromanol [mitochondria] + acetyl-CoA [mitochondria] + AMP [mitochondria] + H+ [mitochondria] + H2O2 [mitochondria] + PPi [mitochondria] | several | - | HADHB | -
(No13) | 1.5288e-07 prot_Q16836 [extracellular] + pmet_HMR_6451 [mitochondria] => 5-carboxy-gamma-chromanol [mitochondria] + acetyl-CoA [mitochondria] + AMP [mitochondria] + H+ [mitochondria] + H2O2 [mitochondria] + PPi [mitochondria] | several | - | HADH | -
(No14) | 4.6296e-05 prot_Q4L235 [extracellular] + pmet_HMR_6451 [mitochondria] => 5-carboxy-gamma-chromanol [mitochondria] + acetyl-CoA [mitochondria] + AMP [mitochondria] + H+ [mitochondria] + H2O2 [mitochondria] + PPi [mitochondria] | several | - | AASDH | -
(No15) | 12.8601 prot_Q15067 [extracellular] + pmet_HMR_6451 [mitochondria] => 5-carboxy-gamma-chromanol [mitochondria] + acetyl-CoA [mitochondria] + AMP [mitochondria] + H+ [mitochondria] + H2O2 [mitochondria] + PPi [mitochondria] | several | - | ACOX1 | -
(No16) | 4.6296e-05 prot_Q96CM8 [extracellular] + pmet_HMR_6451 [mitochondria] => 5-carboxy-gamma-chromanol [mitochondria] + acetyl-CoA [mitochondria] + AMP [mitochondria] + H+ [mitochondria] + H2O2 [mitochondria] + PPi [mitochondria] | several | - | ACSF2 | -
(No17) | 4.6296e-05 prot_Q6P1M0 [extracellular] + pmet_HMR_6451 [mitochondria] => 5-carboxy-gamma-chromanol [mitochondria] + acetyl-CoA [mitochondria] + AMP [mitochondria] + H+ [mitochondria] + H2O2 [mitochondria] + PPi [mitochondria] | several | - | SLC27A4 | -
(No18) | 1.8769e-05 prot_P42765 [extracellular] + pmet_HMR_6451 [mitochondria] => 5-carboxy-gamma-chromanol [mitochondria] + acetyl-CoA [mitochondria] + AMP [mitochondria] + H+ [mitochondria] + H2O2 [mitochondria] + PPi [mitochondria] | several | - | ACAA2 | -
(No19) | 1.0175e-05 prot_P42126 [extracellular] + pmet_HMR_6451 [mitochondria] => 5-carboxy-gamma-chromanol [mitochondria] + acetyl-CoA [mitochondria] + AMP [mitochondria] + H+ [mitochondria] + H2O2 [mitochondria] + PPi [mitochondria] | several | - | ECI1 | -
(No20) | 4.6296e-05 prot_Q4G176 [extracellular] + pmet_HMR_6451 [mitochondria] => 5-carboxy-gamma-chromanol [mitochondria] + acetyl-CoA [mitochondria] + AMP [mitochondria] + H+ [mitochondria] + H2O2 [mitochondria] + PPi [mitochondria] | several | - | ACSF3 | -
(No21) | 8.4175e-07 prot_Q86TX2 [extracellular] + pmet_HMR_6451 [mitochondria] => 5-carboxy-gamma-chromanol [mitochondria] + acetyl-CoA [mitochondria] + AMP [mitochondria] + H+ [mitochondria] + H2O2 [mitochondria] + PPi [mitochondria] | several | - | ACOT1 | -
(No22) | 1.0175e-05 prot_O75521 [extracellular] + pmet_HMR_6451 [mitochondria] => 5-carboxy-gamma-chromanol [mitochondria] + acetyl-CoA [mitochondria] + AMP [mitochondria] + H+ [mitochondria] + H2O2 [mitochondria] + PPi [mitochondria] | several | - | ECI2 | -
(No23) | 4.5612e-06 prot_Q9UHK6 [extracellular] + pmet_HMR_6451 [mitochondria] => 5-carboxy-gamma-chromanol [mitochondria] + acetyl-CoA [mitochondria] + AMP [mitochondria] + H+ [mitochondria] + H2O2 [mitochondria] + PPi [mitochondria] | several | - | AMACR | -
(No24) | 6.4094e-05 prot_Q9NUI1 [extracellular] + pmet_HMR_6451 [mitochondria] => 5-carboxy-gamma-chromanol [mitochondria] + acetyl-CoA [mitochondria] + AMP [mitochondria] + H+ [mitochondria] + H2O2 [mitochondria] + PPi [mitochondria] | several | - | DECR2 | -
(No2) | 1.5288e-07 prot_Q99714 [extracellular] + pmet_HMR_6450 [mitochondria] => 7-carboxy-gamma-tocotrienol [mitochondria] + AMP [mitochondria] + 2 H+ [mitochondria] + NADH [mitochondria] + PPi [mitochondria] + propanoyl-CoA [mitochondria] | several | - | HSD17B10 | -
(No3) | 2.3837e-06 prot_P40939 [extracellular] + pmet_HMR_6450 [mitochondria] => 7-carboxy-gamma-tocotrienol [mitochondria] + AMP [mitochondria] + 2 H+ [mitochondria] + NADH [mitochondria] + PPi [mitochondria] + propanoyl-CoA [mitochondria] | several | - | HADHA | -
(No4) | 12.8601 prot_O15254 [extracellular] + pmet_HMR_6450 [mitochondria] => 7-carboxy-gamma-tocotrienol [mitochondria] + AMP [mitochondria] + 2 H+ [mitochondria] + NADH [mitochondria] + PPi [mitochondria] + propanoyl-CoA [mitochondria] | several | - | ACOX3 | -
(No5) | 8.4175e-07 prot_O00154 [extracellular] + pmet_HMR_6450 [mitochondria] => 7-carboxy-gamma-tocotrienol [mitochondria] + AMP [mitochondria] + 2 H+ [mitochondria] + NADH [mitochondria] + PPi [mitochondria] + propanoyl-CoA [mitochondria] | several | - | ACOT7 | -
(No6) | 1.5964e-07 prot_O14734 [extracellular] + pmet_HMR_6450 [mitochondria] => 7-carboxy-gamma-tocotrienol [mitochondria] + AMP [mitochondria] + 2 H+ [mitochondria] + NADH [mitochondria] + PPi [mitochondria] + propanoyl-CoA [mitochondria] | several | - | ACOT8 | -
(No7) | 8.4175e-07 prot_P49753 [extracellular] + pmet_HMR_6450 [mitochondria] => 7-carboxy-gamma-tocotrienol [mitochondria] + AMP [mitochondria] + 2 H+ [mitochondria] + NADH [mitochondria] + PPi [mitochondria] + propanoyl-CoA [mitochondria] | several | - | ACOT2 | -
(No8) | 4.9017e-08 prot_P30084 [extracellular] + pmet_HMR_6450 [mitochondria] => 7-carboxy-gamma-tocotrienol [mitochondria] + AMP [mitochondria] + 2 H+ [mitochondria] + NADH [mitochondria] + PPi [mitochondria] + propanoyl-CoA [mitochondria] | several | - | ECHS1 | -
(No9) | 4.6296e-05 prot_Q6PCB7 [extracellular] + pmet_HMR_6450 [mitochondria] => 7-carboxy-gamma-tocotrienol [mitochondria] + AMP [mitochondria] + 2 H+ [mitochondria] + NADH [mitochondria] + PPi [mitochondria] + propanoyl-CoA [mitochondria] | several | - | SLC27A1 | -
(No10) | 1.4172e-06 prot_P51659 [extracellular] + pmet_HMR_6450 [mitochondria] => 7-carboxy-gamma-tocotrienol [mitochondria] + AMP [mitochondria] + 2 H+ [mitochondria] + NADH [mitochondria] + PPi [mitochondria] + propanoyl-CoA [mitochondria] | several | - | HSD17B4 | -
(No11) | 1.8769e-05 prot_P55084 [extracellular] + pmet_HMR_6450 [mitochondria] => 7-carboxy-gamma-tocotrienol [mitochondria] + AMP [mitochondria] + 2 H+ [mitochondria] + NADH [mitochondria] + PPi [mitochondria] + propanoyl-CoA [mitochondria] | several | - | HADHB | -
(No12) | 1.5288e-07 prot_Q16836 [extracellular] + pmet_HMR_6450 [mitochondria] => 7-carboxy-gamma-tocotrienol [mitochondria] + AMP [mitochondria] + 2 H+ [mitochondria] + NADH [mitochondria] + PPi [mitochondria] + propanoyl-CoA [mitochondria] | several | - | HADH | -
(No13) | 4.6296e-05 prot_Q4L235 [extracellular] + pmet_HMR_6450 [mitochondria] => 7-carboxy-gamma-tocotrienol [mitochondria] + AMP [mitochondria] + 2 H+ [mitochondria] + NADH [mitochondria] + PPi [mitochondria] + propanoyl-CoA [mitochondria] | several | - | AASDH | -
(No14) | 12.8601 prot_Q15067 [extracellular] + pmet_HMR_6450 [mitochondria] => 7-carboxy-gamma-tocotrienol [mitochondria] + AMP [mitochondria] + 2 H+ [mitochondria] + NADH [mitochondria] + PPi [mitochondria] + propanoyl-CoA [mitochondria] | several | - | ACOX1 | -
(No15) | 4.6296e-05 prot_Q96CM8 [extracellular] + pmet_HMR_6450 [mitochondria] => 7-carboxy-gamma-tocotrienol [mitochondria] + AMP [mitochondria] + 2 H+ [mitochondria] + NADH [mitochondria] + PPi [mitochondria] + propanoyl-CoA [mitochondria] | several | - | ACSF2 | -
(No16) | 4.6296e-05 prot_Q6P1M0 [extracellular] + pmet_HMR_6450 [mitochondria] => 7-carboxy-gamma-tocotrienol [mitochondria] + AMP [mitochondria] + 2 H+ [mitochondria] + NADH [mitochondria] + PPi [mitochondria] + propanoyl-CoA [mitochondria] | several | - | SLC27A4 | -
(No17) | 1.8769e-05 prot_P42765 [extracellular] + pmet_HMR_6450 [mitochondria] => 7-carboxy-gamma-tocotrienol [mitochondria] + AMP [mitochondria] + 2 H+ [mitochondria] + NADH [mitochondria] + PPi [mitochondria] + propanoyl-CoA [mitochondria] | several | - | ACAA2 | -
(No18) | 4.6296e-05 prot_Q4G176 [extracellular] + pmet_HMR_6450 [mitochondria] => 7-carboxy-gamma-tocotrienol [mitochondria] + AMP [mitochondria] + 2 H+ [mitochondria] + NADH [mitochondria] + PPi [mitochondria] + propanoyl-CoA [mitochondria] | several | - | ACSF3 | -
(No19) | 8.4175e-07 prot_Q86TX2 [extracellular] + pmet_HMR_6450 [mitochondria] => 7-carboxy-gamma-tocotrienol [mitochondria] + AMP [mitochondria] + 2 H+ [mitochondria] + NADH [mitochondria] + PPi [mitochondria] + propanoyl-CoA [mitochondria] | several | - | ACOT1 | -
(No20) | 4.5612e-06 prot_Q9UHK6 [extracellular] + pmet_HMR_6450 [mitochondria] => 7-carboxy-gamma-tocotrienol [mitochondria] + AMP [mitochondria] + 2 H+ [mitochondria] + NADH [mitochondria] + PPi [mitochondria] + propanoyl-CoA [mitochondria] | several | - | AMACR | -
(No2) | 1.5288e-07 prot_Q99714 [extracellular] + pmet_HMR_6448 [mitochondria] => 9-carboxy-gamma-tocotrienol [mitochondria] + acetyl-CoA [mitochondria] + AMP [mitochondria] + 2 H+ [mitochondria] + H2O2 [mitochondria] + NADH [mitochondria] + PPi [mitochondria] | several | - | HSD17B10 | -
(No3) | 2.3837e-06 prot_P40939 [extracellular] + pmet_HMR_6448 [mitochondria] => 9-carboxy-gamma-tocotrienol [mitochondria] + acetyl-CoA [mitochondria] + AMP [mitochondria] + 2 H+ [mitochondria] + H2O2 [mitochondria] + NADH [mitochondria] + PPi [mitochondria] | several | - | HADHA | -
(No4) | 12.8601 prot_O15254 [extracellular] + pmet_HMR_6448 [mitochondria] => 9-carboxy-gamma-tocotrienol [mitochondria] + acetyl-CoA [mitochondria] + AMP [mitochondria] + 2 H+ [mitochondria] + H2O2 [mitochondria] + NADH [mitochondria] + PPi [mitochondria] | several | - | ACOX3 | -
(No5) | 8.4175e-07 prot_O00154 [extracellular] + pmet_HMR_6448 [mitochondria] => 9-carboxy-gamma-tocotrienol [mitochondria] + acetyl-CoA [mitochondria] + AMP [mitochondria] + 2 H+ [mitochondria] + H2O2 [mitochondria] + NADH [mitochondria] + PPi [mitochondria] | several | - | ACOT7 | -
(No6) | 1.5964e-07 prot_O14734 [extracellular] + pmet_HMR_6448 [mitochondria] => 9-carboxy-gamma-tocotrienol [mitochondria] + acetyl-CoA [mitochondria] + AMP [mitochondria] + 2 H+ [mitochondria] + H2O2 [mitochondria] + NADH [mitochondria] + PPi [mitochondria] | several | - | ACOT8 | -
(No7) | 6.4094e-05 prot_Q16698 [extracellular] + pmet_HMR_6448 [mitochondria] => 9-carboxy-gamma-tocotrienol [mitochondria] + acetyl-CoA [mitochondria] + AMP [mitochondria] + 2 H+ [mitochondria] + H2O2 [mitochondria] + NADH [mitochondria] + PPi [mitochondria] | several | - | DECR1 | -
(No8) | 8.4175e-07 prot_P49753 [extracellular] + pmet_HMR_6448 [mitochondria] => 9-carboxy-gamma-tocotrienol [mitochondria] + acetyl-CoA [mitochondria] + AMP [mitochondria] + 2 H+ [mitochondria] + H2O2 [mitochondria] + NADH [mitochondria] + PPi [mitochondria] | several | - | ACOT2 | -
(No9) | 4.9017e-08 prot_P30084 [extracellular] + pmet_HMR_6448 [mitochondria] => 9-carboxy-gamma-tocotrienol [mitochondria] + acetyl-CoA [mitochondria] + AMP [mitochondria] + 2 H+ [mitochondria] + H2O2 [mitochondria] + NADH [mitochondria] + PPi [mitochondria] | several | - | ECHS1 | -
(No10) | 4.6296e-05 prot_Q6PCB7 [extracellular] + pmet_HMR_6448 [mitochondria] => 9-carboxy-gamma-tocotrienol [mitochondria] + acetyl-CoA [mitochondria] + AMP [mitochondria] + 2 H+ [mitochondria] + H2O2 [mitochondria] + NADH [mitochondria] + PPi [mitochondria] | several | - | SLC27A1 | -
(No11) | 1.4172e-06 prot_P51659 [extracellular] + pmet_HMR_6448 [mitochondria] => 9-carboxy-gamma-tocotrienol [mitochondria] + acetyl-CoA [mitochondria] + AMP [mitochondria] + 2 H+ [mitochondria] + H2O2 [mitochondria] + NADH [mitochondria] + PPi [mitochondria] | several | - | HSD17B4 | -
(No12) | 1.8769e-05 prot_P55084 [extracellular] + pmet_HMR_6448 [mitochondria] => 9-carboxy-gamma-tocotrienol [mitochondria] + acetyl-CoA [mitochondria] + AMP [mitochondria] + 2 H+ [mitochondria] + H2O2 [mitochondria] + NADH [mitochondria] + PPi [mitochondria] | several | - | HADHB | -
(No13) | 1.5288e-07 prot_Q16836 [extracellular] + pmet_HMR_6448 [mitochondria] => 9-carboxy-gamma-tocotrienol [mitochondria] + acetyl-CoA [mitochondria] + AMP [mitochondria] + 2 H+ [mitochondria] + H2O2 [mitochondria] + NADH [mitochondria] + PPi [mitochondria] | several | - | HADH | -
(No14) | 4.6296e-05 prot_Q4L235 [extracellular] + pmet_HMR_6448 [mitochondria] => 9-carboxy-gamma-tocotrienol [mitochondria] + acetyl-CoA [mitochondria] + AMP [mitochondria] + 2 H+ [mitochondria] + H2O2 [mitochondria] + NADH [mitochondria] + PPi [mitochondria] | several | - | AASDH | -
(No15) | 12.8601 prot_Q15067 [extracellular] + pmet_HMR_6448 [mitochondria] => 9-carboxy-gamma-tocotrienol [mitochondria] + acetyl-CoA [mitochondria] + AMP [mitochondria] + 2 H+ [mitochondria] + H2O2 [mitochondria] + NADH [mitochondria] + PPi [mitochondria] | several | - | ACOX1 | -
(No16) | 4.6296e-05 prot_Q96CM8 [extracellular] + pmet_HMR_6448 [mitochondria] => 9-carboxy-gamma-tocotrienol [mitochondria] + acetyl-CoA [mitochondria] + AMP [mitochondria] + 2 H+ [mitochondria] + H2O2 [mitochondria] + NADH [mitochondria] + PPi [mitochondria] | several | - | ACSF2 | -
(No17) | 4.6296e-05 prot_Q6P1M0 [extracellular] + pmet_HMR_6448 [mitochondria] => 9-carboxy-gamma-tocotrienol [mitochondria] + acetyl-CoA [mitochondria] + AMP [mitochondria] + 2 H+ [mitochondria] + H2O2 [mitochondria] + NADH [mitochondria] + PPi [mitochondria] | several | - | SLC27A4 | -
(No18) | 1.8769e-05 prot_P42765 [extracellular] + pmet_HMR_6448 [mitochondria] => 9-carboxy-gamma-tocotrienol [mitochondria] + acetyl-CoA [mitochondria] + AMP [mitochondria] + 2 H+ [mitochondria] + H2O2 [mitochondria] + NADH [mitochondria] + PPi [mitochondria] | several | - | ACAA2 | -
(No19) | 1.0175e-05 prot_P42126 [extracellular] + pmet_HMR_6448 [mitochondria] => 9-carboxy-gamma-tocotrienol [mitochondria] + acetyl-CoA [mitochondria] + AMP [mitochondria] + 2 H+ [mitochondria] + H2O2 [mitochondria] + NADH [mitochondria] + PPi [mitochondria] | several | - | ECI1 | -
(No20) | 4.6296e-05 prot_Q4G176 [extracellular] + pmet_HMR_6448 [mitochondria] => 9-carboxy-gamma-tocotrienol [mitochondria] + acetyl-CoA [mitochondria] + AMP [mitochondria] + 2 H+ [mitochondria] + H2O2 [mitochondria] + NADH [mitochondria] + PPi [mitochondria] | several | - | ACSF3 | -
(No21) | 8.4175e-07 prot_Q86TX2 [extracellular] + pmet_HMR_6448 [mitochondria] => 9-carboxy-gamma-tocotrienol [mitochondria] + acetyl-CoA [mitochondria] + AMP [mitochondria] + 2 H+ [mitochondria] + H2O2 [mitochondria] + NADH [mitochondria] + PPi [mitochondria] | several | - | ACOT1 | -
(No22) | 1.0175e-05 prot_O75521 [extracellular] + pmet_HMR_6448 [mitochondria] => 9-carboxy-gamma-tocotrienol [mitochondria] + acetyl-CoA [mitochondria] + AMP [mitochondria] + 2 H+ [mitochondria] + H2O2 [mitochondria] + NADH [mitochondria] + PPi [mitochondria] | several | - | ECI2 | -
(No23) | 4.5612e-06 prot_Q9UHK6 [extracellular] + pmet_HMR_6448 [mitochondria] => 9-carboxy-gamma-tocotrienol [mitochondria] + acetyl-CoA [mitochondria] + AMP [mitochondria] + 2 H+ [mitochondria] + H2O2 [mitochondria] + NADH [mitochondria] + PPi [mitochondria] | several | - | AMACR | -
(No24) | 6.4094e-05 prot_Q9NUI1 [extracellular] + pmet_HMR_6448 [mitochondria] => 9-carboxy-gamma-tocotrienol [mitochondria] + acetyl-CoA [mitochondria] + AMP [mitochondria] + 2 H+ [mitochondria] + H2O2 [mitochondria] + NADH [mitochondria] + PPi [mitochondria] | several | - | DECR2 | -
HMR_6470 | 13-carboxy-gamma-tocopherol + ATP + CoA + 2 H2O + NAD+ + O2 => 11-carboxy-gamma-chromanol + AMP + 2 H+ + H2O2 + NADH + PPi + propanoyl-CoA | mitochondria | - | - | -
(arm) | 11-carboxy-gamma-chromanol + ATP + CoA + 2 H2O + NAD+ + O2 => pmet_HMR_6471 | mitochondria | - | ACAA1 or HSD17B10 or HADHA or ACOX3 or ACOT7 or ACOT8 or ACOT2 or ECHS1 or SLC27A1 or HSD17B4 or HADHB or HADH or AASDH or ACOX1 or ACSF2 or SLC27A4 or ACAA2 or ACSF3 or ACOT1 or AMACR | -
(No1) | 1.8769e-05 prot_P09110 [extracellular] + pmet_HMR_6471 [mitochondria] => 9-carboxy-gamma-chromanol [mitochondria] + acetyl-CoA [mitochondria] + AMP [mitochondria] + 2 H+ [mitochondria] + H2O2 [mitochondria] + NADH [mitochondria] + PPi [mitochondria] | several | - | ACAA1 | -
(arm) | 9-carboxy-gamma-chromanol + ATP + CoA + 2 H2O + NAD+ + O2 => pmet_HMR_6472 | mitochondria | - | ACAA1 or HSD17B10 or HADHA or ACOX3 or ACOT7 or ACOT8 or ACOT2 or ECHS1 or SLC27A1 or HSD17B4 or HADHB or HADH or AASDH or ACOX1 or ACSF2 or SLC27A4 or ACAA2 or ACSF3 or ACOT1 or AMACR | -
(No1) | 1.8769e-05 prot_P09110 [extracellular] + pmet_HMR_6472 [mitochondria] => 7-carboxy-gamma-chromanol [mitochondria] + AMP [mitochondria] + 2 H+ [mitochondria] + H2O2 [mitochondria] + NADH [mitochondria] + PPi [mitochondria] + propanoyl-CoA [mitochondria] | several | - | ACAA1 | -
(arm) | 7-carboxy-gamma-chromanol + ATP + CoA + 2 H2O + NAD+ + O2 => pmet_HMR_6473 | mitochondria | - | ACAA1 or HSD17B10 or HADHA or ACOX3 or ACOT7 or ACOT8 or ACOT2 or ECHS1 or SLC27A1 or HSD17B4 or HADHB or HADH or AASDH or ACOX1 or ACSF2 or SLC27A4 or ACAA2 or ACSF3 or ACOT1 or AMACR | -
(No1) | 1.8769e-05 prot_P09110 [extracellular] + pmet_HMR_6473 [mitochondria] => 5-carboxy-gamma-chromanol [mitochondria] + acetyl-CoA [mitochondria] + AMP [mitochondria] + 2 H+ [mitochondria] + H2O2 [mitochondria] + NADH [mitochondria] + PPi [mitochondria] | several | - | ACAA1 | -
(No2) | 1.5288e-07 prot_Q99714 [extracellular] + pmet_HMR_6473 [mitochondria] => 5-carboxy-gamma-chromanol [mitochondria] + acetyl-CoA [mitochondria] + AMP [mitochondria] + 2 H+ [mitochondria] + H2O2 [mitochondria] + NADH [mitochondria] + PPi [mitochondria] | several | - | HSD17B10 | -
(No3) | 2.3837e-06 prot_P40939 [extracellular] + pmet_HMR_6473 [mitochondria] => 5-carboxy-gamma-chromanol [mitochondria] + acetyl-CoA [mitochondria] + AMP [mitochondria] + 2 H+ [mitochondria] + H2O2 [mitochondria] + NADH [mitochondria] + PPi [mitochondria] | several | - | HADHA | -
(No4) | 12.8601 prot_O15254 [extracellular] + pmet_HMR_6473 [mitochondria] => 5-carboxy-gamma-chromanol [mitochondria] + acetyl-CoA [mitochondria] + AMP [mitochondria] + 2 H+ [mitochondria] + H2O2 [mitochondria] + NADH [mitochondria] + PPi [mitochondria] | several | - | ACOX3 | -
(No5) | 8.4175e-07 prot_O00154 [extracellular] + pmet_HMR_6473 [mitochondria] => 5-carboxy-gamma-chromanol [mitochondria] + acetyl-CoA [mitochondria] + AMP [mitochondria] + 2 H+ [mitochondria] + H2O2 [mitochondria] + NADH [mitochondria] + PPi [mitochondria] | several | - | ACOT7 | -
(No6) | 1.5964e-07 prot_O14734 [extracellular] + pmet_HMR_6473 [mitochondria] => 5-carboxy-gamma-chromanol [mitochondria] + acetyl-CoA [mitochondria] + AMP [mitochondria] + 2 H+ [mitochondria] + H2O2 [mitochondria] + NADH [mitochondria] + PPi [mitochondria] | several | - | ACOT8 | -
(No7) | 8.4175e-07 prot_P49753 [extracellular] + pmet_HMR_6473 [mitochondria] => 5-carboxy-gamma-chromanol [mitochondria] + acetyl-CoA [mitochondria] + AMP [mitochondria] + 2 H+ [mitochondria] + H2O2 [mitochondria] + NADH [mitochondria] + PPi [mitochondria] | several | - | ACOT2 | -
(No8) | 4.9017e-08 prot_P30084 [extracellular] + pmet_HMR_6473 [mitochondria] => 5-carboxy-gamma-chromanol [mitochondria] + acetyl-CoA [mitochondria] + AMP [mitochondria] + 2 H+ [mitochondria] + H2O2 [mitochondria] + NADH [mitochondria] + PPi [mitochondria] | several | - | ECHS1 | -